One subsystem of KBase model GCF_000021745.1, a genome-scale metabolic model of Methylocella silvestris BL2: 18 reactions and 2 genes.
The model file names no subsystems; reactions are grouped by the subsystem or pathway that their identifiers have in BiGG, VMH, KEGG or MetaCyc, so a group may be only a fragment of its pathway.

reaction | equation | compartment | EC | gene rule | PMID
phosphoenolpyruvate:D-arabinose-5-phosphate C-(1-carboxyvinyl)transferase (phosphate-hydrolysing, 2-carboxy-2-oxoethyl-forming) | H2O + Phosphoenolpyruvate + D-Arabinose5-phosphate -> Phosphate + 3-Deoxy-D-manno-octulosonate8-phosphate | cytosol | 2.5.1.55, 4.1.2.16 | - | -
3-Deoxy-D-manno-octulosonate-8-phosphate 8-phosphohydrolase | H2O + 3-Deoxy-D-manno-octulosonate8-phosphate -> Phosphate + KDO | cytosol | 3.1.3.45 | - | -
CTP:3-deoxy-D-manno-octulosonate cytidylyltransferase | CTP + KDO -> PPi + H+ + CMP-KDO | cytosol | 2.7.7.38 | - | -
CMP-3-deoxy-D-manno-oct-2-ulosonate:(KDO)-lipid IVA 3-deoxy-D-manno-oct-2-ulosonate transferase | CMP-KDO + KDO-lipid IV(A) -> CMP + H+ + kdo2-lipid iva | cytosol | 2.4.99.13 | - | -
Endotoxin Synthesis (lauroyl transferase) | kdo2-lipid iva + Dodecanoyl-ACP -> Lauroyl-KDO2-lipid IV(A) + ACP | cytosol | 2.3.1.-, 2.3.1.241 | - | -
Endotoxin Synthesis (myristoyl transferase) | Lauroyl-KDO2-lipid IV(A) + Myristoyl-ACP -> kdo2-lipid a + ACP | cytosol | 2.3.1.- | - | -
CMP-3-deoxy-D-manno-oct-2-ulosonate:lipid IVA 3-deoxy-D-manno-oct-2-ulosonate transferase | CMP-KDO + Lipid IV(A) -> CMP + H+ + KDO-lipid IV(A) | cytosol | 2.4.99.12 | - | -
D-glycero-beta-D-manno-heptose-7-phosphate aldose-ketose-isomerase | Sedoheptulose7-phosphate -> D-Glycero-D-manno-heptose7-phosphate | cytosol | 5.3.1.28 | - | -
ATP:D-glycero-beta-D-manno-heptose 7-phosphate 1-phosphotransferase | ATP + D-Glycero-D-manno-heptose7-phosphate -> ADP + H+ + D-Glycero-D-manno-heptose1-7-bisphosphate | cytosol | 2.7.1.167 | - | -
D-glycero-beta-D-manno-heptose 1,7-bisphosphate 7-phosphohydrolase | H2O + D-Glycero-D-manno-heptose1-7-bisphosphate -> Phosphate + D-Glycero-D-manno-heptose1-phosphate | cytosol | 3.1.3.82 | MSIL_RS05090 | -
ATP:D-glycero-beta-D-manno-heptose 1-phosphate adenylyltransferase | ATP + D-Glycero-D-manno-heptose1-phosphate -> PPi + ADP-D-glycero-D-manno-heptose | cytosol | 2.7.7.70 | - | -
ADP-D-glycero-D-manno-heptose 6-epimerase | ADP-D-glycero-D-manno-heptose -> ADP-L-glycero-D-manno-heptose | cytosol | 5.1.3.20 | - | -
(R)-3-Hydroxytetradecanoly-[acyl-carrier-protein]:UDP-N-acetyl-glucosamine 3-O-(3-hydroxytetradecanoyl)transferase | UDP-N-acetylglucosamine + H+ + HMA -> UDP-3-O-(beta-hydroxymyristoyl)-N-acetylglucosamine + ACP | cytosol | 2.3.1.129 | - | -
UDP-3-O-[(3R)-3-hydroxymyristoyl]-N-acetylglucosamine amidohydrolase | H2O + UDP-3-O-(beta-hydroxymyristoyl)-N-acetylglucosamine -> Acetate + UDP-3-O-(beta-hydroxymyristoyl)-D-glucosamine | cytosol | 3.5.1.108 | - | -
(3R)-3-hydroxymyristoyl-[acyl-carrier protein]:UDP-3-O-[(3R)-3-hydroxymyristoyl]-alpha-D-glucosamine N-acetyltransferase | UDP-3-O-(beta-hydroxymyristoyl)-D-glucosamine + HMA -> UDP-2,3-bis(3-hydroxytetradecanoyl)glucosamine + ACP | cytosol | 2.3.1.191 | MSIL_RS19490 | -
UDP-2,3-bis[(3R)-3-hydroxymyristoyl]-alpha-D-glucosamine 2,3-bis[(3R)-3-hydroxymyristoyl]-beta-D-glucosaminyl 1-phosphate phosphohydrolase | H2O + UDP-2,3-bis(3-hydroxytetradecanoyl)glucosamine -> 2 H+ + UMP + Lipid X | cytosol | 3.6.1.54 | - | -
UDP-2,3-bis(3-hydroxytetradecanoyl)glucosamine:2,3-bis-(3-hydroxytetradecanoyl)-alpha-D-glucosaminyl-1-phosphate 2,3-bis(3-hydroxytetradecanoyl)-glucosaminyltransferase | UDP-2,3-bis(3-hydroxytetradecanoyl)glucosamine + Lipid X -> UDP + Lipid A disaccharide | cytosol | 2.4.1.182 | - | -
ATP:2,3,2',3'-tetrakis(3-hydroxytetradecanoyl)-D-glucosaminyl-beta-D-1,6-glucosaminyl-alpha-phosphate 4-O'-phosphotransferase | ATP + Lipid A disaccharide -> ADP + H+ + Lipid IV(A) | cytosol | 2.7.1.130 | - | -

Genes: MSIL_RS05090, MSIL_RS19490

Subsystem: Lipopolysaccharide biosynthesis